MetaCyc:trans, trans-farnesyl diphosphate biosynthesis in an organism or community that the file does not name
Subsystem of Model Exported from COBRA Toolbox (emilpaulitz/PCM), a genome-scale metabolic model of an organism or community that the file does not name. It holds 5 reactions and 4 genes.

1. dimethylallyltranstransferase_d0 (DMAT_h), EC 2.5.1.1
   [PR0101] Isopentenyl_diphosphate + Dimethylallyl_diphosphate → Diphosphate, Pyrophosphate + Geranyl_diphosphate  (chloroplast)

2. (2E,6E)-farnesyl diphosphate synthase (FPPS_h_EXP_1), EC 2.5.1.10
   [PR0101] Isopentenyl_diphosphate + Geranyl_diphosphate → Diphosphate, Pyrophosphate + [PR010301] trans_trans-Farnesyl_diphosphate  (chloroplast)
   Genes: ATBla_1_3G23590

3. (2E,6E)-farnesyl diphosphate synthase (FPPS_h_EXP_2), EC 2.5.1.10
   [PR0101] Isopentenyl_diphosphate + Geranyl_diphosphate → Diphosphate, Pyrophosphate + [PR010301] trans_trans-Farnesyl_diphosphate  (chloroplast)
   Genes: ATBla_1_3G23620

4. (2E,6E)-farnesyl diphosphate synthase (FPPS_h_EXP_3), EC 2.5.1.10
   [PR0101] Isopentenyl_diphosphate + Geranyl_diphosphate → Diphosphate, Pyrophosphate + [PR010301] trans_trans-Farnesyl_diphosphate  (chloroplast)
   Genes: ATBla_1_3G38310

5. (2E,6E)-farnesyl diphosphate synthase (FPPS_h_EXP_4), EC 2.5.1.10
   [PR0101] Isopentenyl_diphosphate + Geranyl_diphosphate → Diphosphate, Pyrophosphate + [PR010301] trans_trans-Farnesyl_diphosphate  (chloroplast)
   Genes: ATBla_1_4G45340